One subsystem of Lactobacillus plantarum strain LZ95 (Tjmoutinho/Lactobacillus), a genome-scale metabolic model of Lactiplantibacillus plantarum: 4 reactions and 2 genes.
The model file names no subsystems; reactions are grouped by the subsystem or pathway that their identifiers have in BiGG, VMH, KEGG or MetaCyc, so a group may be only a fragment of its pathway.

reaction | equation | compartment | EC | gene rule | PMID
rxn07875 | H2O + NAD + Geranial ⇌ NADH + 2 H+ + Geranic acid | cytosol | 1.2.1.-, 1.2.1.86 | 1590_._175_._peg_._1111 | -
3-hydroxy-3-(4-methylpent-3-en-1-yl)glutaryl-CoA acetate-lyase (7-methyl-3-oxooct-6-enoyl-CoA-forming) | 3-Hydroxy-3-(4-methylpent-3-en-1-yl)glutaryl-CoA ⇌ Acetate + 7-Methyl-3-oxo-6-octenoyl-CoA | cytosol | 4.1.3.26, 4.1.3.4 | 1590_._175_._peg_._3073 | -
rxn07876 | H2O + NAD + (R)-(+)-Citronellal ⇌ NADH + 2 H+ + Citronellate | cytosol | 1.2.1.- | 1590_._175_._peg_._1111 | -
rxn07885 | H2O + NAD + (S)-(-)-Citronellal ⇌ NADH + 2 H+ + Citronellate | cytosol | 1.2.1.- | 1590_._175_._peg_._1111 | -

Subsystem: Geraniol degradation